One subsystem of Path2Models BMID000000141107, a genome-scale metabolic model of Lactobacillus johnsonii (strain FI9785): 5 reactions and 2 genes.
The model assigns no subsystems; reactions are grouped by the KEGG pathway of their KEGG reaction, so a group may be only a fragment of its pathway. Arrows are two-way because the pipeline did not curate directions.

- 3-methyl-2-oxobutanoate + L-glutamate <-> L-valine zwitterion + 2-oxoglutarate in the intracellular. L-Valine:2-oxoglutarate aminotransferase (EC 2.6.1.42, 2.6.1.6), no gene assigned.
- 4-methyl-2-oxopentanoate + L-glutamate <-> L-leucine zwitterion + 2-oxoglutarate in the intracellular. L-Leucine:2-oxoglutarate aminotransferase (EC 2.6.1.42, 2.6.1.6, 2.6.1.67), no gene assigned.
- CoA + acetoacetyl-CoA(4-) <-> 2 acetyl-CoA(4-) in the intracellular. Acetyl-CoA:acetyl-CoA C-acetyltransferase (EC 2.3.1.16, 2.3.1.9), encoded by FI9785_1400.
- H(+) + CoA + (3S)-3-hydroxy-3-methylglutaryl-CoA(5-) <-> acetoacetyl-CoA(4-) + H2O + acetyl-CoA(4-) in the intracellular. acetyl-CoA:acetoacetyl-CoA C-acetyltransferase (thioester-hydrolysing, carboxymethyl-forming) (EC 2.3.3.10, 4.1.3.5), encoded by FI9785_1398.
- acetoacetate + acetyl-CoA(4-) <-> (3S)-3-hydroxy-3-methylglutaryl-CoA(5-) in the intracellular. (S)-3-hydroxy-3-methylglutaryl-CoA acetoacetate-lyase (acetyl-CoA-forming) (EC 4.1.3.4), no gene assigned.

Subsystem: Valine, leucine and isoleucine degradation